SwH2_transposed_filled_constrained (YahyaFarooqi/AntiGEM), a genome-scale metabolic model of Bacillus subtilis subsp. subtilis str. 168: subsystems with one or two reactions
The model file names no subsystems; reactions are grouped by the subsystem or pathway that their identifiers have in BiGG, VMH, KEGG or MetaCyc, so a group may be only a fragment of its pathway.

1. 2 succinyl 6 hydroxy 2 4 cyclohexadiene 1 carboxylate synthase, EC 4.1.1.71, 4.2.99.20, 2.5.1.64, 2.2.1.9, 4.1.3.-
   2-Oxoglutarate + H+ + Isochorismate -> 2-Succinyl-6-hydroxy-2,4-cyclohexadiene-1-carboxylate + CO2 + Pyruvate  (cytosol)
   Genes: menD
Subsystem: Ubiquinone and other terpenoid-quinone biosynthesis

1. D Fructose 1 phosphate D glyceraldehyde 3 phosphate lyase, EC 4.1.2.13
   D-Fructose 1-phosphate <-> Dihydroxyacetone phosphate + D-Glyceraldehyde  (cytosol)
   Genes: fbaA or iolJ
Subsystem: Fructose and mannose metabolism

1. Acetate kinase, EC 2.7.2.15, 2.7.2.1
   Acetate + ATP <-> Acetyl phosphate + ADP  (cytosol)
   Genes: ackA
2. Phosphotransacetylase, EC 2.3.1.8
   Acetyl-CoA + Phosphate <-> Acetyl phosphate + CoA  (cytosol)
   Genes: pta
Subsystem: Pyruvate metabolism

1. Acetolactate decarboxylase, EC 4.1.1.5
   (S)-2-Acetolactate + H+ -> R Acetoin + CO2  (cytosol)
   Genes: alsD
Subsystem: Carbohydrate Metabolism

1. Adenosine 5'-phosphosulfate reductase;, EC 1.8.4.10
   Adenosine 5'-phosphosulfate + Reduced thioredoxin -> AMP + 2 H+ + Sulfite + Oxidized thioredoxin  (cytosol)
   Genes: cysH
Subsystem: Sulfur metabolism

1. Acetoin dehydrogenase
   R Acetoin + CoA + NAD+ -> Acetaldehyde + Acetyl-CoA + H+ + NADH  (cytosol)
   Genes: (acuA and acuB and acuC) or (acoA and acoB and acoC and acoL)
Subsystem: Alternate Carbon, Butanediol Metabolism

1. 1 4 dihydroxy 2 naphthoate octaprenyltransferase
   1,4-Dihydroxy-2-naphthoate + All-trans-Heptaprenyl diphosphate + NAD+ -> 2 Demethylmenaquinone 7 + CO2 + NADH + Diphosphate  (cytosol)
   Genes: menA
2. S adenosylmethione2 demthylmenaquinone methyltransferase  menaquinone 7
   2 Demethylmenaquinone 7 + S-Adenosyl-L-methionine + NADPH -> S-Adenosyl-L-homocysteine + Menaquinol 7 + NADP+  (cytosol)
   Genes: menG
Subsystem: Coenzymes and prosthetic groups

1. Phosphoribosylaminoimidazole carboxylase  ATP dependent
   5-amino-1-(5-phospho-D-ribosyl)imidazole + ATP + CO2 + H2O -> 5-amino-1-(5-phospho-D-ribosyl)imidazole-4-carboxylate + ADP + 2 H+ + Phosphate  (cytosol)
   Genes: purE and purK
Subsystem: Purine metabolism (De novo)

1. ATP maintenance requirement, EC 3.6.1.5, 3.6.3.34, 3.6.3.20, 3.6.3.53, 3.6.3.8, 3.6.3.32, 3.6.4.12, 3.6.3.48, 3.6.3.40, 3.6.3.9, 3.6.3.23, 3.6.3.22, 3.6.3.54, 3.6.3.1, 3.6.1.8, 3.6.3.29, 3.6.3.17, 3.6.3.50, 3.6.3.39, 3.6.3.19, 3.6.3.4, 3.6.3.35, 3.6.3.16, 3.6.4.4, 3.6.3.37, 3.6.4.8, 3.6.3.31, 3.6.3.6, 3.6.4.5, 3.6.3.52, 3.6.3.2, 3.6.3.14, 3.6.3.51, 3.6.3.25, 3.6.3.38, 3.6.3.33, 3.6.3.43, 3.6.4.10, 3.6.4.13, 3.6.3.3, 3.6.3.10, 3.6.3.24, 3.6.3.44, 3.6.3.15, 3.6.3.5, 3.6.1.3, 3.6.1.15, 3.6.4.2, 3.6.4.3, 3.6.3.42, 3.6.3.11, 3.6.3.28, 3.6.3.30, 3.6.4.1, 3.6.4.11, 3.6.3.47, 3.6.4.6, 3.6.3.36, 3.6.3.21, 3.6.3.12, 3.6.3.18, 3.6.3.26, 3.6.3.27, 3.6.3.7, 3.6.4.9, 3.6.4.7, 3.6.3.46, 3.6.3.41, 3.6.3.49
   ATP + H2O -> ADP + H+ + Phosphate  (cytosol)
2. B subtilis biomass  demand
   0.000367 10-Formyltetrahydrofolate + 0.266902 L-Alanine + 0.00467 AMP + 0.193021 L-Arginine + 0.147987 L-Asparagine + 0.148014 L-Aspartate + 105.053 ATP + 0.003205 Calcium + 5e-06 Cardiolipin B subtilis + 0.000251 CDP + 0.001042 CMP + 0.038902 CTP + 0.05699 L-Cysteine + 0.00011 Diglucosyl 1 2 diacylglycerol + 0.022982 DATP + 0.01738 DCTP + 0.017398 DGTP + 0.022899 DTTP + 0.00345 Iron (Fe3+) + 0.00018 GDP + 0.260335 L-Glutamine + 0.260378 L-Glutamate + 0.408288 Glycine + 0.000503 GMP + 0.003624 Glycerol teichoic acid n45 unlinked unsubstituted + 0.002347 Glycerol teichoic acid n45 unlinked D ala substituted + 0.001819 Glycerol teichoic acid n45 unlinked glucose substituted + 0.062667 GTP + 105 H2O + 0.081739 L-Histidine + 0.269905 L-Isoleucine + 0.706312 Potassium + 0.346445 L-Leucine + 7e-06 Lipoteichoic acid n24 linked glucose substituted + 6e-06 Lipoteichoic acid n24 linked N acetyl D glucosamine + 1.8e-05 Lipoteichoic acid n24 linked D alanine substituted + 1.5e-05 Lipoteichoic acid n24 linked unsubstituted + 0.323093 L-Lysine + 2.2e-05 Lysylphophatidylglycerol + 8.6e-05 Monoglucosyl 1 2 diacylglycerol + 0.113326 L-Methionine + 0.101714 Magnesium + 0.000266 Menaquinol 7 + 0.016164 NAD+ + 0.000934 NADP+ + 0.000216 NADPH + 0.101817 Peptidoglycan subunit of Bacillus subtilis + 0.000176 Phosphatidylglycerol B subtils + 0.175939 L-Phenylalanine + 0.000918 Diphosphate + 0.160642 L-Proline + 0.00056 Phosphatidylethanolamine B subtilis + 0.216213 L-Serine + 6.6e-05 Triglucosyl 1 2 diacylglycerol + 0.003112 Minor teichoic acid acetylgalactosamine glucose phosphate n30 + 0.186317 L-Threonine + 0.054336 L-Tryptophan + 0.110824 L-Tyrosine + 0.041501 UTP + 0.306734 L-Valine -> 104.997 ADP + 105 H+ + 104.986 Phosphate  (cytosol)
Subsystem: Biomass and maintenance functions

1. Alcohol dehydrogenase  glycerol  NADP, EC 1.1.1.372, 1.1.1.72, 1.1.1.21, 1.1.1.2
   D-Glyceraldehyde + H+ + NADPH <-> Glycerol + NADP+  (cytosol)
   Genes: akrN or iolS
Subsystem: Glycerolipid metabolism

1. ATP synthase (four protons for one ATP), EC 3.6.3.14
   ADP [cytosol] + 4 H+ [extracellular space] + Phosphate [cytosol] <-> ATP [cytosol] + H2O [cytosol] + 3 H+ [cytosol]
   Genes: atpI and atpB and atpE and atpF and atpH and atpA and atpG and atpD and atpC
2. Thioredoxin reductase (NADPH), EC 1.8.1.9, 1.6.4.5
   H+ + NADPH + Oxidized thioredoxin -> NADP+ + Reduced thioredoxin  (cytosol)
   Genes: trxB or trxBB or ffoR
Subsystem: Oxidative Phosphorylation

1. CTP synthase  NH3, EC 6.3.4.2
   ATP + Ammonium + UTP -> ADP + CTP + 2 H+ + Phosphate  (cytosol)
   Genes: pyrG
2. 5-Methylcytosine aminohydrolase, EC 3.5.4.1
   5-Methylcytosine + H2O + H+ <-> Ammonium + Thymine  (cytosol)
   Genes: tadA
Subsystem: Nucleotide Metabolism

1. Catalase, EC 1.11.1.21, 1.11.1.6
   2 Hydrogen peroxide -> 2 H2O + O2  (cytosol)
   Genes: katA or katE or katX
Subsystem: ROS Detoxification

1. Farnesyltranstransferase, EC 2.5.1.29
   Farnesyl diphosphate + Isopentenyl diphosphate -> Geranylgeranyl diphosphate + Diphosphate  (cytosol)
Subsystem: Cholesterol metabolism

1. Deoxyguanosine kinase, EC 2.7.1.74, 2.7.1.145, 2.7.1.113
   ATP + Deoxyguanosine -> ADP + DGMP + H+  (cytosol)
   Genes: dgk
2. Deoxyadenosine kinase, EC 2.7.1.74, 2.7.1.145, 2.7.1.76
   ATP + Deoxyadenosine -> ADP + DAMP + H+  (cytosol)
   Genes: dck
Subsystem: Purine metabolism

1. Geranylgeranyltranstransferase, EC 2.5.1.81
   Geranylgeranyl diphosphate + Isopentenyl diphosphate -> All trans Pentaprenyl diphosphate + Diphosphate  (cytosol)
2. Trans pentaprenyltranstransferase, EC 2.5.1.-
   Isopentenyl diphosphate + All trans Pentaprenyl diphosphate -> All trans Hexaprenyl diphosphate + Diphosphate  (cytosol)
Subsystem: Terpenoid backbone biosynthesis

1. Dihydroneopterin aldolase
   Dihydroneopterin -> 2 Amino 4 hydroxy 6 hydroxymethyl 7 8 dihydropteridine + Glycolaldehyde  (cytosol)
   Genes: folB
Subsystem: Folate biosynthesis

1. HCO3 equilibration reaction, EC 4.2.1.1
   CO2 + H2O <-> H+ + Bicarbonate  (cytosol)
Subsystem: Butanoate metabolism

1. Glycerol-3-phosphate cytidylyltransferase, EC 2.7.7.39
   CTP + Glycerol 3-phosphate + H+ -> CDPglycerol + Diphosphate  (cytosol)
   Genes: tagD
2. Trans-hexaprenyltranstransferase, EC 2.5.1.-
   All trans Hexaprenyl diphosphate + Isopentenyl diphosphate -> All-trans-Heptaprenyl diphosphate + Diphosphate  (cytosol)
   Genes: hepS and hepT
Subsystem: Teichoic acid biosynthesis

1. Glycerol 3 phosphate dehydrogenase  NAD, EC 1.1.1.8, 1.1.1.94
   Dihydroxyacetone phosphate + H+ + NADH <-> Glycerol 3-phosphate + NAD+  (cytosol)
   Genes: gpsA
Subsystem: Glycerophospholipid metabolism

1. Glutamine synthetase, EC 6.3.1.2
   ATP + L-Glutamate + Ammonium -> ADP + L-Glutamine + H+ + Phosphate  (cytosol)
   Genes: glnA
2. Glutamate dehydrogenase  NAD, EC 1.4.1.3, 1.4.1.2, 1.4.1.4
   L-Glutamate + H2O + NAD+ -> 2-Oxoglutarate + H+ + NADH + Ammonium  (cytosol)
   Genes: gudB or rocG
Subsystem: Glutamate metabolism

1. Glycolate oxidase, EC 1.1.3.15
   Glycolate + O2 -> Glyoxylate + Hydrogen peroxide  (cytosol)
   Genes: glcD
2. Glyoxylate oxidase
   Glyoxylate + H2O + NAD+ -> 2 H+ + NADH + Oxalate  (cytosol)
   Genes: dhaS or aldY or aldX
Subsystem: Glyoxylate and dicarboxylate metabolism

1. Malic enzyme (NADP), EC 1.1.1.40
   L-Malate + NADP+ -> CO2 + NADPH + Pyruvate  (cytosol)
   Genes: maeB
2. Inorganic diphosphatase, EC 3.6.1.1
   H2O + Diphosphate -> H+ + 2 Phosphate  (cytosol)
   Genes: ppaC
Subsystem: Anaplerotic Reactions

1. Pyrimidine-nucleoside phosphorylase (cytosine), EC 2.4.2.2
   Cytosine + Alpha-D-Ribose 1-phosphate <-> Cytidine + Phosphate  (cytosol)
   Genes: pdp
Subsystem: Pyrimidine metabolism

1. Sulfate adenylyltransferase, EC 2.7.7.4
   ATP + H+ + Sulfate <-> Adenosine 5'-phosphosulfate + Diphosphate  (cytosol)
   Genes: sat
Subsystem: Nucleotides

1. Succinate dehydrogenase
   FADH2 [cytosol] + 2 H+ [extracellular space] + Menaquinone 7 [cytosol] -> FAD [cytosol] + 2 H+ [cytosol] + Menaquinol 7 [cytosol]
   Genes: sdhC and sdhA and sdhB
Subsystem: Carbohydrates and related molecules

1. Oxalate decarboxylase, EC 4.1.1.2
   H+ + Oxalate -> CO2 + Formate  (cytosol)
   Genes: oxdC or oxdD
Subsystem: Photorespiration/Glyoxylate Degredation

1. Sulfite reductase  NADPH2, EC 1.8.1.2
   3 H2O + Hydrogen sulfide + 3 NADP+ <-> 4 H+ + 3 NADPH + Sulfite  (cytosol)
   Genes: cysI or cysJ
Subsystem: Phosphate and sulfur

1. UDP N acetylglucosamine 4 epimerase, EC 5.1.3.7, 5.1.3.2
   UDP-N-acetyl-D-glucosamine -> UDP N acetyl D galactosamine  (cytosol)
   Genes: ytcB or galE
Subsystem: Aminosugars metabolism